Organism: Homo sapiens
Category: Metabolic

Summary
A triglyceride (TG, triacylglycerol, TAG, or triacylglyceride) is an ester derived from glycerol and three fatty acids. Triglycerides are the main constituents of body fat in humans and other animals, as well as vegetable fat. They are also present in the blood to enable the bidirectional transference of adipose fat and blood glucose from the liver, and are a major component of human skin oils. (Wikipedia) De novo biosynthesis of triglycerides is also known as the phosphatidic acid pathway, and it is mainly associated with the liver and adipose tissue. All membrane-localized enzymes are coloured dark green in the image. First, dihydroxyacetone phosphate (or glycerone phosphate) from glycolysis is used by the cytosolic enzyme glycerol-3-phosphate dehydrogenase [NAD(+)] to synthesize sn-glycerol 3-phosphate. Second, the mitochondrial outer membrane enzyme glycerol-3-phosphate acyltransferase esterifies an acyl-group to the sn-1 position of sn-glycerol 3-phosphate to form 1-acyl-sn-glycerol 3-phosphate (lysophosphatidic acid or LPA). The next three steps are localized to the endoplasmic reticulum membrane. The enzyme 1-acyl-sn-glycerol-3-phosphate acyltransferase converts LPA into phosphatidic acid (1,2-diacyl-sn-glycerol 3-phosphate) by esterifying an acyl-group to the sn-2 position of the glycerol backbone. Next, magnesium-dependent phosphatidate phosphatase catalyzes the conversion of phosphatidic acid into diacylglycerol. Last, the enzyme diacylglycerol O-acyltransferase synthesizes triacylglycerol from diacylglycerol and a fatty acyl-CoA.

Steps
1. NADH + Dihydroxyacetone phosphate + Hydrogen Ion => NAD + Glycerol 3-phosphate; catalyst: Glycerol-3-phosphate dehydrogenase [NAD(+)], cytoplasmic (GPD1)
2. Docosanoyl-CoA + Glycerol 3-phosphate => Coenzyme A + LPA(22:0/0:0); catalyst: Glycerol-3-phosphate acyltransferase 1, mitochondrial (GPAM)
3. Palmityl-CoA + LPA(22:0/0:0) => Coenzyme A + PA(22:0/16:0); catalyst: 1-acyl-sn-glycerol-3-phosphate acyltransferase alpha (AGPAT1)
4. Water + PA(22:0/16:0) => DG(22:0/16:0/0:0) + Phosphate; catalyst: Phosphatidate phosphatase LPIN1 (LPIN1)
5. DG(22:0/16:0/0:0) + Tridecanoyl-CoA => Coenzyme A + TG(22:0/16:0/13:0); catalyst: Diacylglycerol O-acyltransferase 1 (DGAT1)

Linked pathways
Glycolysis via Dihydroxyacetone phosphate

Proteins
Glycerol-3-phosphate acyltransferase 1, mitochondrial (GPAM, Q9HCL2); Glycerol-3-phosphate dehydrogenase [NAD(+)], cytoplasmic (GPD1, P21695); 1-acyl-sn-glycerol-3-phosphate acyltransferase alpha (AGPAT1, Q99943); Diacylglycerol O-acyltransferase 1 (DGAT1, O75907); Phosphatidate phosphatase LPIN1 (LPIN1, Q14693)

Metabolites
Coenzyme A; DG(22:0/16:0/0:0); Dihydroxyacetone phosphate; Docosanoyl-CoA; Glycerol 3-phosphate; Hydrogen Ion; LPA(22:0/0:0); NAD; NADH; PA(22:0/16:0); Palmityl-CoA; Phosphate; TG(22:0/16:0/13:0); Tridecanoyl-CoA; Water

References
PMID 18238778, PMID 21873652, PMID 16214399, PMID 8944226, PMID 24549054, PMID 7772607, PMID 14702039, PMID 17974005

Pathway: De Novo Triacylglycerol Biosynthesis TG(22:0/16:0/13:0) (SMP0026579, PW027454)